One subsystem of Lactobacillus casei UCD174 (Tjmoutinho/Lactobacillus), a genome-scale metabolic model of Lacticaseibacillus casei UCD174: 7 reactions and 8 genes.
The model file names no subsystems; reactions are grouped by the subsystem or pathway that their identifiers have in BiGG, VMH, KEGG or MetaCyc, so a group may be only a fragment of its pathway.

1. ATP:thiamine diphosphotransferase, EC 2.7.6.2
   ATP + Thiamin <-> AMP + TPP + H+  (cytosol)
   Genes: 1051659_._3_._peg_._1768

2. ATP:thiamin-phosphate phosphotransferase, EC 2.7.4.16
   ATP + H+ + Thiamine phosphate <-> ADP + TPP  (cytosol)
   Genes: 1051659_._3_._peg_._1149

3. Thiamin hydrolase, EC 3.5.99.2
   H2O + Thiamin -> H+ + Toxopyrimidine + 4-Methyl-5--2-hydroxyethyl-thiazole  (cytosol)
   Genes: 1051659_._3_._peg_._420 or 1051659_._3_._peg_._10

4. ATP:4-amino-5-hydroxymethyl-2-methylpyrimidine 5-phosphotransferase, EC 2.7.1.49
   ATP + Toxopyrimidine <-> ADP + H+ + 4-Amino-5-phosphomethyl-2-methylpyrimidine  (cytosol)
   Genes: 1051659_._3_._peg_._124 or 1051659_._3_._peg_._424

5. ATP:4-amino-2-methyl-5-phosphomethylpyrimidine phosphotransferase, EC 2.7.4.7
   ATP + H+ + 4-Amino-5-phosphomethyl-2-methylpyrimidine <-> ADP + 4-Amino-2-methyl-5-diphosphomethylpyrimidine  (cytosol)
   Genes: 1051659_._3_._peg_._124 or 1051659_._3_._peg_._424

6. 2-methyl-4-amino-5-hydroxymethylpyrimidine-diphosphate:4-methyl-5-(2-phosphoethyl)-thiazole 2-methyl-4-aminopyridine-5-methenyltransferase, EC 2.5.1.3
   4-Methyl-5--2-phosphoethyl-thiazole + 4-Amino-2-methyl-5-diphosphomethylpyrimidine <-> PPi + Thiamine phosphate  (cytosol)
   Genes: 1051659_._3_._peg_._423

7. ATP:4-methyl-5-(2-hydroxyethyl)-thiazole 2-phosphotransferase, EC 2.7.1.50
   ATP + 4-Methyl-5--2-hydroxyethyl-thiazole <-> ADP + H+ + 4-Methyl-5--2-phosphoethyl-thiazole  (cytosol)
   Genes: 1051659_._3_._peg_._422

Genes: 1051659_._3_._peg_._423, 1051659_._3_._peg_._124, 1051659_._3_._peg_._424, 1051659_._3_._peg_._1768, 1051659_._3_._peg_._420, 1051659_._3_._peg_._10, 1051659_._3_._peg_._422, 1051659_._3_._peg_._1149

Subsystem: Thiamine metabolism